One subsystem of Mergem of draft translated to metanetx (mergem v1.1.0) (natJimenez/eukaryo_methods), a genome-scale metabolic model of an organism or community that the file does not name: 3 reactions and 13 genes.
The model file names no subsystems; reactions are grouped by the subsystem or pathway that their identifiers have in BiGG, VMH, KEGG or MetaCyc, so a group may be only a fragment of its pathway.

- choline + ATP -> phosphocholine + H+ + ADP in the cytosol. choline kinase, encoded by gp_EGW__ONE____THREE____SEVEN____SEVEN____NINE______FOUR____SIX______ONE__ or gp_EGW__ZERO____TWO____TWO____FOUR____ZERO______FOUR____SIX______ONE__ or gp_EGW__ONE____THREE____SEVEN____EIGHT____ZERO______FOUR____SIX______ONE__ or gp_EGW__ONE____TWO____THREE____SIX____ZERO______FOUR____SIX______ONE__ or gp_EGW__ONE____FOUR____ZERO____FOUR____TWO______FOUR____SIX______ONE__ or gp_EGV__NINE____SEVEN____EIGHT____SEVEN____ZERO______FOUR____SIX______ONE__.
- CTP + phosphocholine + H+ -> CDP-choline + diphosphate in the cytosol. CTP:phosphocholine cytidylyltransferase, encoded by gp_EGV__NINE____SIX____TWO____FIVE____EIGHT______FOUR____SIX______ONE__ or gp_EGV__NINE____SIX____THREE____EIGHT____SIX______FOUR____SIX______ONE__ or gp_EGW__ONE____FOUR____ONE____ZERO____SIX______FOUR____SIX______ONE__ or gp_EGV__NINE____SIX____TWO____FIVE____NINE______FOUR____SIX______ONE__.
- a 1,2-diacyl-sn-glycerol + CDP-choline <-> a phosphatidylcholine + CMP + H+ in the cytosol. diacylglycerol cholinephosphotransferase, encoded by gp_EGW__ZERO____TWO____FOUR____SEVEN____TWO______FOUR____SIX______ONE__ or gp_EGW__ZERO____THREE____FIVE____THREE____SIX______FOUR____SIX______ONE__ or gp_EGV__NINE____THREE____THREE____ONE____THREE______FOUR____SIX______ONE__.

Genes: gp_EGV__NINE____SIX____TWO____FIVE____EIGHT______FOUR____SIX______ONE__, gp_EGV__NINE____SIX____THREE____EIGHT____SIX______FOUR____SIX______ONE__, gp_EGW__ONE____FOUR____ONE____ZERO____SIX______FOUR____SIX______ONE__, gp_EGV__NINE____SIX____TWO____FIVE____NINE______FOUR____SIX______ONE__, gp_EGW__ONE____THREE____SEVEN____SEVEN____NINE______FOUR____SIX______ONE__, gp_EGW__ZERO____TWO____TWO____FOUR____ZERO______FOUR____SIX______ONE__, gp_EGW__ONE____THREE____SEVEN____EIGHT____ZERO______FOUR____SIX______ONE__, gp_EGW__ONE____TWO____THREE____SIX____ZERO______FOUR____SIX______ONE__, gp_EGW__ONE____FOUR____ZERO____FOUR____TWO______FOUR____SIX______ONE__, gp_EGV__NINE____SEVEN____EIGHT____SEVEN____ZERO______FOUR____SIX______ONE__, gp_EGW__ZERO____TWO____FOUR____SEVEN____TWO______FOUR____SIX______ONE__, gp_EGW__ZERO____THREE____FIVE____THREE____SIX______FOUR____SIX______ONE__, gp_EGV__NINE____THREE____THREE____ONE____THREE______FOUR____SIX______ONE__

Subsystem: phosphatidylcholine biosynthesis I